One subsystem of EMBL GEMs endosymbiont of Bathymodiolus septemdierum str Myojin knoll Myojin Knoll, a genome-scale metabolic model of endosymbiont of Bathymodiolus septemdierum str Myojin knoll Myojin Knoll: 4 reactions and 2 genes.
The model file names no subsystems; reactions are grouped by the subsystem or pathway that their identifiers have in BiGG, VMH, KEGG or MetaCyc, so a group may be only a fragment of its pathway.

1. Adenylate kinase (d form)
   DAMP + DATP ⇌ 2 DADP  (cytosol)
   Genes: WP_066045785.1

2. Adenylate kinase
   CMP + CTP ⇌ 2 CDP  (cytosol)
   Genes: WP_066045785.1

3. Adenylate kinase
   CTP + DCMP ⇌ CDP + DCDP  (cytosol)
   Genes: WP_066045785.1

4. Sulfate adenylyltransferase, EC 2.7.7.4
   ATP + H+ + Sulfate → Adenosine 5'-phosphosulfate + Diphosphate  (cytosol)
   Genes: WP_066042565.1

Genes: WP_066045785.1, WP_066042565.1

Subsystem: Nucleotides